Urea cycle in Escherichia coli 99 0713
Subsystem of AGORA2 Escherichia coli 99 0713, a genome-scale metabolic model of Escherichia coli 99 0713, version 2.01. It holds 9 reactions and 19 genes.

reaction | equation | compartment | EC | gene rule | PMID
ACGS: N-acetylglutamate synthase | Acetyl-CoA + L-glutamate -> N-acetyl-L-glutamate(2-) + CoA + H+ | cytosol | 2.3.1.1 | 1005424.3.3608_1.peg | -
ACODAr: Acetylornithine deacetylase, reversible | N(2)-acetyl-L-ornithine + H2O <-> Acetate + Ornithine | cytosol | 3.5.1.14, 3.5.1.16 | 1005424.3.1964.peg or 1005424.3.2377_10.peg or 1005424.3.3442.peg or 1005424.3.4131.peg | -
GLYAMDTRc: Glycine Amidinotransferase, Cytosolic | L-arginine + Glycine <-> guanidinoacetic acid + Ornithine | cytosol | 2.1.4.1 | BE07_RS02120 or BE07_RS22935 or BE07_RS09255 or BE07_RS18315 | -
OCBT: ornithine carbamoyltransferase | Carbamoyl phosphate + Ornithine <-> L-citrulline + H+ + phosphate | cytosol | 2.1.3.3 | 1005424.3.5106_21.peg | -
ORNDC: Ornithine Decarboxylase | H+ + Ornithine -> CO2 + Putrescine | cytosol | 4.1.1.17 | (BE07_RS19130 or BE07_RS06765 or WP_001292415.1 or WP_000839815.1) or (WP_001120698.1 or BE07_RS07440) | -
SPMS: Spermidine Synthase | S-Adenosylmethioninamine + Putrescine -> 5-Methylthioadenosine + H+ + Spermidine | cytosol | 2.5.1.16 | BE07_RS22395 | -
AGPR: N-acetyl-g-glutamyl-phosphate reductase | 2-acetamido-5-oxopentanoate + NADP+ + phosphate <-> N-acetyl-L-gamma-glutamyl phosphate(3-) + H+ + NADPH | cytosol | 1.2.1.38 | 1005424.3.4803.peg | -
G5SADs: L-Glutamate 5-Semialdehyde Dehydratase (Spontaneous) | L-Glutamate 5-semialdehyde -> 1-Pyrroline-5-carboxylate + H2O + H+ | cytosol | - | - | -
r0156: L-Glutamine:Pyruvate Aminotransferase | L-glutamine + Pyruvate -> 2-oxoglutaramate + L-alanine | cytosol | 2.6.1.15 | WP_000069223.1 | -

Genes: 1005424.3.3608_1.peg, 1005424.3.1964.peg, 1005424.3.2377_10.peg, 1005424.3.3442.peg, 1005424.3.4131.peg, 1005424.3.4803.peg, BE07_RS02120, BE07_RS22935, BE07_RS09255, BE07_RS18315, 1005424.3.5106_21.peg, BE07_RS19130, BE07_RS06765, WP_001292415.1, WP_000839815.1, WP_001120698.1, BE07_RS07440, BE07_RS22395, WP_000069223.1